One subsystem of Gut microbiome atlas model msp_0963c, a genome-scale metabolic model of Campylobacter hominis (metagenomic species pangenome msp_0963c): 8 reactions.
The model file names no subsystems; reactions are grouped by the subsystem or pathway that their identifiers have in BiGG, VMH, KEGG or MetaCyc, so a group may be only a fragment of its pathway.

1. 5,10-methylenetetrahydrofolate:NADP+ oxidoreductase, EC 1.5.1.5
   NADP + 5-10-Methylenetetrahydrofolate <-> NADPH + 5-10-Methenyltetrahydrofolate  (cytosol)

2. 5,10-Methenyltetrahydrofolate 5-hydrolase(decyclizing), EC 3.5.4.9, 6.3.4.3
   H2O + 5-10-Methenyltetrahydrofolate <-> H+ + 10-Formyltetrahydrofolate  (cytosol)

3. 10-Formyltetrahydrofolate:L-methionyl-tRNA N-formyltransferase, EC 2.1.2.9
   10-Formyltetrahydrofolate + L-Methionyl-tRNA -> H+ + Tetrahydrofolate + N-Formylmethionyl-tRNA  (cytosol)

4. 5,6,7,8-Tetrahydrofolate:NAD+ oxidoreductase, EC 1.5.1.3
   2 NAD + Tetrahydrofolate <-> 2 NADH + 2 H+ + Folate  (cytosol)

5. S-Aminomethyldihydrolipoylprotein:(6S)-tetrahydrofolate, EC 2.1.2.10
   H2O + 5-10-Methenyltetrahydrofolate <-> H+ + 5-Formyltetrahydrofolate  (cytosol)

6. 5-Formyltetrahydrofolate cyclo-ligase (ADP-forming), EC 6.3.3.2
   ATP + 5-Formyltetrahydrofolate -> ADP + Phosphate + 5-10-Methenyltetrahydrofolate  (cytosol)

7. rxn03005, EC 2.1.2.2
   H2O + 5-10-Methenyltetrahydrofolate + GAR -> 2 H+ + Tetrahydrofolate + N-Formyl-GAR  (cytosol)

8. 5-methyltetrahydrofolate:NAD+ oxidoreductase, EC 1.5.1.20
   NADH + H+ + 5-10-Methylenetetrahydrofolate -> NAD + 5-Methyltetrahydrofolate  (cytosol)

Subsystem: One carbon pool by folate